Pentose phosphate pathway - Halomonas sp. FeN2
KEGG pathway hafn00030
Organism: Halomonas sp. FeN2 (Prokaryotes > Bacteria > other Gammaproteobacteria > Halomonas)
Genes are placed on KEGG's reference pathway by orthology. The organism may not use every step.
Only part of this genome's gene assignments is listed here.
Class: Metabolism > Carbohydrate metabolism

Pentose phosphate pathway, non-oxidative phase, fructose-6P => ribose-5P (module M00007, complete in this genome):
1. D-Fructose 6-phosphate + D-Glyceraldehyde 3-phosphate <=> D-Erythrose 4-phosphate + D-Xylulose 5-phosphate (R01067, EC 2.2.1.1). Catalysed by transketolase: tkt (KF947_11860).
2. D-Erythrose 4-phosphate + D-Fructose 6-phosphate <=> Sedoheptulose 7-phosphate + D-Glyceraldehyde 3-phosphate. Sedoheptulose 7-phosphate + D-Glyceraldehyde 3-phosphate <=> D-Erythrose 4-phosphate + D-Fructose 6-phosphate (R08575, EC 2.2.1.2). Catalysed by transaldolase: tal (KF947_09570), tal (KF947_17625).
3. Sedoheptulose 7-phosphate + D-Glyceraldehyde 3-phosphate <=> D-Ribose 5-phosphate + D-Xylulose 5-phosphate (R01641, EC 2.2.1.1). Catalysed by transketolase: tkt.
4. D-Xylulose 5-phosphate <=> D-Ribulose 5-phosphate. D-Ribulose 5-phosphate <=> D-Xylulose 5-phosphate (R01529, EC 5.1.3.1). Catalysed by ribulose-phosphate 3-epimerase: rpe (KF947_03385).
5. D-Ribulose 5-phosphate <=> D-Ribose 5-phosphate. D-Ribose 5-phosphate <=> D-Ribulose 5-phosphate (R01056, EC 5.3.1.6). Catalysed by ribose 5-phosphate isomerase A: rpiA (KF947_11690).

Entner-Doudoroff pathway, glucose-6P => glyceraldehyde-3P + pyruvate (module M00008, complete in this genome):
1. beta-D-Glucose 6-phosphate => D-Glucono-1,5-lactone 6-phosphate. beta-D-Glucose 6-phosphate + NADP+ <=> D-Glucono-1,5-lactone 6-phosphate + NADPH + H+ (R02736, EC 1.1.1.363, 1.1.1.49). Catalysed by glucose-6-phosphate 1-dehydrogenase: zwf (KF947_02480).
2. D-Glucono-1,5-lactone 6-phosphate => 6-Phospho-D-gluconate. D-Glucono-1,5-lactone 6-phosphate + H2O <=> 6-Phospho-D-gluconate (R02035, EC 3.1.1.31). Catalysed by 6-phosphogluconolactonase: pgl (KF947_02475); 6-phosphogluconolactonase: KF947_19430.
3. 6-Phospho-D-gluconate => 2-Dehydro-3-deoxy-6-phospho-D-gluconate. 6-Phospho-D-gluconate <=> 2-Dehydro-3-deoxy-6-phospho-D-gluconate + H2O (R02036, EC 4.2.1.12). Catalysed by phosphogluconate dehydratase: edd (KF947_02415).
4. 2-Dehydro-3-deoxy-6-phospho-D-gluconate <=> D-Glyceraldehyde 3-phosphate + Pyruvate (R05605, EC 4.1.2.14). Catalysed by 2-dehydro-3-deoxyphosphogluconate aldolase / (4S)-4-hydroxy-2-oxoglutarate aldolase: KF947_02470.

Pentose phosphate pathway (Pentose phosphate cycle) (module M00004, partly present):
1. beta-D-Glucose 6-phosphate => D-Glucono-1,5-lactone 6-phosphate. Reaction R02736 (zwf), as in step 1 of module M00008. Alternatively: beta-D-Glucose 6-phosphate + NAD+ <=> D-Glucono-1,5-lactone 6-phosphate + NADH + H+ (R10907, EC 1.1.1.363). Catalysed by glucose-6-phosphate 1-dehydrogenase: zwf.
2. D-Glucono-1,5-lactone 6-phosphate => 6-Phospho-D-gluconate. Reaction R02035 (pgl, KF947_19430), as in step 2 of module M00008.
3. 6-Phospho-D-gluconate => D-Ribulose 5-phosphate. Reaction R01528 or R10221.
4. D-Ribulose 5-phosphate <=> D-Xylulose 5-phosphate. Reaction R01529 (rpe), as in step 4 of module M00007.
5. From the product of step 3: D-Ribulose 5-phosphate <=> D-Ribose 5-phosphate. Reaction R01056 (rpiA), as in step 5 of module M00007.
6. D-Ribose 5-phosphate + D-Xylulose 5-phosphate <=> Sedoheptulose 7-phosphate + D-Glyceraldehyde 3-phosphate. Reaction R01641 (tkt), as in step 3 of module M00007.
7. Sedoheptulose 7-phosphate + D-Glyceraldehyde 3-phosphate <=> D-Erythrose 4-phosphate + D-Fructose 6-phosphate. Reaction R08575 (tal), as in step 2 of module M00007.
8. D-Erythrose 4-phosphate + D-Xylulose 5-phosphate <=> D-Fructose 6-phosphate + D-Glyceraldehyde 3-phosphate. Reaction R01067 (tkt), as in step 1 of module M00007.
9. D-Fructose 6-phosphate <=> alpha-D-Glucose 6-phosphate. alpha-D-Glucose 6-phosphate <=> D-Fructose 6-phosphate (R13199, EC 5.3.1.9). Catalysed by glucose-6-phosphate isomerase: pgi (KF947_02620), pgi (KF947_19560).
10. alpha-D-Glucose 6-phosphate <=> beta-D-Glucose 6-phosphate (R02739, EC 5.3.1.9). Catalysed by glucose-6-phosphate isomerase: pgi.

Formaldehyde assimilation, ribulose monophosphate pathway (module M00345, partly present):
1. D-Ribulose 5-phosphate + Formaldehyde <=> D-arabino-Hex-3-ulose 6-phosphate. Reaction R05338.
2. D-arabino-Hex-3-ulose 6-phosphate <=> D-Fructose 6-phosphate. Reaction R05339.
3. D-Fructose 6-phosphate => D-Fructose 1,6-bisphosphate. ATP + D-Fructose 6-phosphate <=> ADP + D-Fructose 1,6-bisphosphate (R00756, EC 2.7.1.11). Catalysed by ATP-dependent phosphofructokinase / diphosphate-dependent phosphofructokinase: KF947_01675.
4. D-Fructose 1,6-bisphosphate <=> D-Glyceraldehyde 3-phosphate. D-Fructose 1,6-bisphosphate <=> Glycerone phosphate + D-Glyceraldehyde 3-phosphate (R01068, EC 4.1.2.13). Catalysed by fructose-bisphosphate aldolase, class II: fba (KF947_11835); fructose-bisphosphate aldolase, class I: KF947_08060.

Further reactions:
* D-Ribose 5-phosphate <=> 5-Phospho-alpha-D-ribose 1-diphosphate. ATP + D-Ribose 5-phosphate <=> AMP + 5-Phospho-alpha-D-ribose 1-diphosphate (R01049, EC 2.7.6.1). Catalysed by ribose-phosphate pyrophosphokinase: KF947_04370.
* 6-Phospho-D-gluconate => 6-Phospho-2-dehydro-D-gluconate. 6-Phospho-D-gluconate + NAD+ <=> 6-Phospho-2-dehydro-D-gluconate + NADH + H+ (R02032, EC 1.1.1.43). Catalysed by phosphogluconate 2-dehydrogenase: KF947_19440.
* 6-Phospho-D-gluconate => 6-Phospho-2-dehydro-D-gluconate. 6-Phospho-D-gluconate + NADP+ <=> 6-Phospho-2-dehydro-D-gluconate + NADPH + H+ (R02034, EC 1.1.1.43). Catalysed by phosphogluconate 2-dehydrogenase: KF947_19440.
* D-Fructose 6-phosphate <=> D-Fructose 1,6-bisphosphate. Diphosphate + D-Fructose 6-phosphate <=> Orthophosphate + D-Fructose 1,6-bisphosphate (R00764, EC 2.7.1.90). Catalysed by ATP-dependent phosphofructokinase / diphosphate-dependent phosphofructokinase: KF947_01675.
* alpha-D-Glucose 6-phosphate <=> beta-D-Fructose 6-phosphate (R02740, EC 5.3.1.9). Catalysed by glucose-6-phosphate isomerase: pgi.
* D-Gluconic acid => 6-Phospho-D-gluconate. ATP + D-Gluconic acid <=> ADP + 6-Phospho-D-gluconate (R01737, EC 2.7.1.12). Catalysed by gluconokinase: KF947_17515.
* 2-Keto-D-gluconic acid => 6-Phospho-2-dehydro-D-gluconate. ATP + 2-Keto-D-gluconic acid <=> ADP + 6-Phospho-2-dehydro-D-gluconate (R02658, EC 2.7.1.13). Catalysed by dehydrogluconokinase: KF947_19445.
* alpha-D-Ribose 1-phosphate <=> D-Ribose 5-phosphate (R01057, EC 5.4.2.2, 5.4.2.7). Catalysed by phosphoglucomutase: pgm (KF947_19120); phosphopentomutase: KF947_17060; phosphomannomutase / phosphoglucomutase: KF947_14195.
* 2-Deoxy-D-ribose 1-phosphate <=> 2-Deoxy-D-ribose 5-phosphate (R02749, EC 5.4.2.7). Catalysed by phosphopentomutase: KF947_17060.
* 2-Deoxy-D-ribose 5-phosphate <=> D-Glyceraldehyde 3-phosphate. 2-Deoxy-D-ribose 5-phosphate <=> D-Glyceraldehyde 3-phosphate + Acetaldehyde (R01066, EC 4.1.2.4). Catalysed by deoxyribose-phosphate aldolase: deoC (KF947_17070).
* D-Glucose => D-Glucono-1,5-lactone. D-Glucose + Ubiquinone <=> D-Glucono-1,5-lactone + Ubiquinol (R06620, EC 1.1.5.2). Catalysed by quinoprotein glucose dehydrogenase: KF947_16235, KF947_19630.

Modules complete in this genome:
* PRPP biosynthesis, ribose-5P => PRPP (M00005)
* Pentose phosphate pathway, non-oxidative phase, fructose-6P => ribose-5P (M00007)
* Entner-Doudoroff pathway, glucose-6P => glyceraldehyde-3P + pyruvate (M00008)
